A KEGG organism pathway
Organism: Pseudomonas alvandae B21-020 (Prokaryotes > Bacteria > other Gammaproteobacteria > Pseudomonas)
The steps and any description are KEGG's general ones. This genome's genes are matched to them by orthology.

[Reactions]
  L-4-Hydroxyphenylglycine + L-Arginine + L-Serine => Nocardicin G. 5 ATP + 3 L-4-Hydroxyphenylglycine + L-Arginine + L-Serine + H2O <=> 5 AMP + 5 Diphosphate + Nocardicin G + L-4-Hydroxyphenylglycyl-L-arginine (R10880). Catalysed by MbtH protein: LOY40_15770, LOY40_19905.
  L-Aspartate => 4-Phospho-L-aspartate. ATP + L-Aspartate <=> ADP + 4-Phospho-L-aspartate (R00480, EC 2.7.2.4). Catalysed by aspartate kinase: LOY40_06710.
  Sulfate => Adenylyl sulfate. ATP + Sulfate <=> Diphosphate + Adenylyl sulfate (R00529, EC 2.7.7.4). Catalysed by bifunctional enzyme CysN/CysC: cysN (LOY40_04515); sulfate adenylyltransferase subunit 2: cysD (LOY40_04505).
  Pyruvate + L-Aspartate 4-semialdehyde => (2S,4S)-4-Hydroxy-2,3,4,5-tetrahydrodipicolinate. L-Aspartate 4-semialdehyde + Pyruvate <=> (2S,4S)-4-Hydroxy-2,3,4,5-tetrahydrodipicolinate + H2O (R10147, EC 4.3.3.7). Catalysed by 4-hydroxy-tetrahydrodipicolinate synthase: dapA (LOY40_21630).
  (2S,4S)-4-Hydroxy-2,3,4,5-tetrahydrodipicolinate => 2,3,4,5-Tetrahydrodipicolinate. 2,3,4,5-Tetrahydrodipicolinate + NAD+ + H2O <=> (2S,4S)-4-Hydroxy-2,3,4,5-tetrahydrodipicolinate + NADH + H+ (R04198, EC 1.17.1.8). Catalysed by 4-hydroxy-tetrahydrodipicolinate reductase: dapB (LOY40_03965).
  (2S,4S)-4-Hydroxy-2,3,4,5-tetrahydrodipicolinate => 2,3,4,5-Tetrahydrodipicolinate. 2,3,4,5-Tetrahydrodipicolinate + NADP+ + H2O <=> (2S,4S)-4-Hydroxy-2,3,4,5-tetrahydrodipicolinate + NADPH + H+ (R04199, EC 1.17.1.8). Catalysed by 4-hydroxy-tetrahydrodipicolinate reductase: dapB.
  Tabtoxinine-beta-lactam => N1-Acetyl-tabtoxinine-beta-lactam. Acetyl-CoA + Tabtoxinine-beta-lactam <=> CoA + N1-Acetyl-tabtoxinine-beta-lactam (R10893, EC 2.3.1.-). Catalysed by acetyltransferase: LOY40_03220.

[Other genes on the map]
  asd (LOY40_19580): aspartate-semialdehyde dehydrogenase [K00133; EC 1.2.1.11]
  LOY40_29085: aspartate-semialdehyde dehydrogenase [K00133; EC 1.2.1.11]

Name of this pathway: Monobactam biosynthesis - Pseudomonas alvandae B21-020
KEGG pathway pcas00261
Class: Metabolism > Biosynthesis of other secondary metabolites
